One subsystem of Streptococcus_ratti_FA-1_=_DSM_20564_SEED_model (opencobra/COBRA.papers), a genome-scale metabolic model of Streptococcus ratti: 3 reactions and 8 genes.
The model file names no subsystems; reactions are grouped by the subsystem or pathway that their identifiers have in BiGG, VMH, KEGG or MetaCyc, so a group may be only a fragment of its pathway.

reaction | equation | compartment | EC | gene rule | PMID
ATP:D-fructose-1-phosphate 6-phosphotransferase | ATP + D-fructose-1-phosphate <=> ADP + H+ + D-fructose-1,6-bisphosphate | cytosol_0 | 2.7.1.56 | (SRA_RS05845 or SRA_RS06310) and (SRA_RS05845 or SRA_RS04225) | -
D-sorbitol-6-phosphate:NAD 2-oxidoreductase | NAD + Sorbitol 6-phosphate <=> NADH + H+ + D-fructose-6-phosphate | cytosol_0 | 1.1.1.140 | SRA_RS07985 or SRA_RS08845 | -
D-Fructose 1-phosphate D-glyceraldehyde-3-phosphate-lyase | D-fructose-1-phosphate <=> Glycerone-phosphate + D-Glyceraldehyde | cytosol_0 | 4.1.2.13 | SRA_RS00180 or SRA_RS09445 or SRA_RS03500 | -

Subsystem: Fructose and mannose metabolism